A KEGG organism pathway
Organism: Halomonas sp. DN3 (Prokaryotes > Bacteria > other Gammaproteobacteria > Halomonas)
The steps and any description are KEGG's general ones. This genome's genes are matched to them by orthology.
Only part of this genome's gene assignments is listed here.

[Reaction sequence 1 (genes listed for only part of it)]
(1) L-Glutamate => N-Acetyl-L-glutamate. Acetyl-CoA + L-Glutamate <=> CoA + N-Acetyl-L-glutamate (R00259, EC 2.3.1.1). Catalysed by amino-acid N-acetyltransferase: argA (NKF27_16675).
(2) N-Acetyl-L-glutamate => N-Acetyl-L-glutamate 5-phosphate. ATP + N-Acetyl-L-glutamate <=> ADP + N-Acetyl-L-glutamate 5-phosphate (R02649, EC 2.7.2.8). Catalysed by acetylglutamate kinase: argB (NKF27_17370).
(3) N-Acetyl-L-glutamate 5-phosphate => N-Acetyl-L-glutamate 5-semialdehyde. N-Acetyl-L-glutamate 5-semialdehyde + Orthophosphate + NADP+ <=> N-Acetyl-L-glutamate 5-phosphate + NADPH + H+ (R03443, EC 1.2.1.38). Catalysed by N-acetyl-gamma-glutamyl-phosphate reductase: argC (NKF27_21060).
(4) N-Acetyl-L-glutamate 5-semialdehyde => N-Acetylornithine. Reaction R02283.
(5) N-Acetylornithine => L-Ornithine. Reaction R00669 or R02282.

[Reaction sequence 2 (genes listed for only part of it)]
(1) Ammonia => L-Glutamine. ATP + L-Glutamate + Ammonia <=> ADP + Orthophosphate + L-Glutamine (R00253, EC 6.3.1.2). Catalysed by glutamine synthetase: glnA (NKF27_19005).
(2) L-Glutamine => Carbamoyl phosphate. 2 ATP + L-Glutamine + HCO3- + H2O <=> 2 ADP + Orthophosphate + L-Glutamate + Carbamoyl phosphate (R00575, EC 6.3.5.5). Catalysed by carbamoyl-phosphate synthase large subunit: carB (NKF27_01135); carbamoyl-phosphate synthase small subunit: carA (NKF27_01130).
(3) Carbamoyl phosphate => L-Citrulline. Carbamoyl phosphate + L-Ornithine <=> Orthophosphate + L-Citrulline (R01398, EC 2.1.3.3). Catalysed by ornithine carbamoyltransferase: NKF27_04860.
(4) L-Citrulline => N-(L-Arginino)succinate. Reaction R01954.
(5) N-(L-Arginino)succinate => L-Arginine. N-(L-Arginino)succinate <=> Fumarate + L-Arginine (R01086, EC 4.3.2.1). Catalysed by argininosuccinate lyase: argH (NKF27_00750).
(6) L-Arginine => CO2 + Ammonia. Reaction R13308.

[Further reactions]
* L-Glutamate <=> Ammonia. L-Glutamate + NAD+ + H2O <=> 2-Oxoglutarate + Ammonia + NADH + H+ (R00243, EC 1.4.1.2). Catalysed by glutamate dehydrogenase: NKF27_05975.
* Ammonia <=> Carbamoyl phosphate. ATP + Ammonia + HCO3- <=> ADP + Carbamoyl phosphate + H2O (R00150, EC 2.7.2.2). Catalysed by carbamate kinase: arcC (NKF27_04865).
* L-Glutamate <=> Ammonia. L-Glutamate + NADP+ + H2O <=> 2-Oxoglutarate + Ammonia + NADPH + H+ (R00248, EC 1.4.1.4). Catalysed by glutamate dehydrogenase (NADP+): gdhA (NKF27_10415).
* L-Arginine <=> L-Citrulline. L-Arginine + H2O <=> L-Citrulline + Ammonia (R00552, EC 3.5.3.6). Catalysed by arginine deiminase: arcA (NKF27_04855).
* L-Glutamine => Ammonia. L-Glutamine + H2O <=> L-Glutamate + Ammonia (R00256, EC 6.3.5.5). Catalysed by carbamoyl-phosphate synthase large subunit: carB; carbamoyl-phosphate synthase small subunit: carA.
* Urea => Ammonia + HCO3-. Urea + 2 H2O <=> HCO3- + 2 Ammonia (R13420, EC 3.5.1.5). Catalysed by urease subunit alpha: ureC (NKF27_11775); urease subunit gamma: ureA (NKF27_11785).
* 2-Oxoglutarate => L-Glutamate. L-Aspartate + 2-Oxoglutarate <=> Oxaloacetate + L-Glutamate (R00355, EC 2.6.1.1). Catalysed by aspartate aminotransferase: NKF27_11950.

This pathway is Arginine biosynthesis - Halomonas sp. DN3.
KEGG pathway hadn00220
Class: Metabolism > Amino acid metabolism

[Modules complete in this genome]
* Ornithine biosynthesis, glutamate => ornithine (M00028)
